Microcystis_aeruginosa_PCC_9717_net_KBase_model (jackmeersman/ComputationalBiologyResearch): Transport
Organism: Microcystis aeruginosa PCC 9717
84 reactions and 91 genes.
The model file names no subsystems; reactions are grouped by the subsystem or pathway that their identifiers have in BiGG, VMH, KEGG or MetaCyc, so a group may be only a fragment of its pathway.

1. hydrogenase (ubiquinone-8: 2 protons) (rxn10118_c0), EC 1.18.99.1
   2 H+ [cytosol_0] + H2 [cytosol_0] + Ubiquinone-8 [cytosol_0] => 2 H+ [extracellular_0] + Ubiquinol-8 [cytosol_0]
   Genes: kb|g.24957.CDS.858

2. Lead (Pb+2) ABC transporter (rxn10344_c0)
   H2O [cytosol_0] + ATP [cytosol_0] + Pb [cytosol_0] => ADP [cytosol_0] + Phosphate [cytosol_0] + H+ [cytosol_0] + Pb [extracellular_0]
   Genes: kb|g.24957.CDS.3113 or kb|g.24957.CDS.2854

3. oligopeptide transporting ATPase (rxn05542_c0), EC 3.6.3.23, 3.A.1.5.-
   H2O [cytosol_0] + ATP [cytosol_0] + L-alanylglycine [extracellular_0] => ADP [cytosol_0] + Phosphate [cytosol_0] + H+ [cytosol_0] + L-alanylglycine [cytosol_0]
   Genes: ((kb|g.24957.CDS.3876 or kb|g.24957.CDS.1556 or kb|g.24957.CDS.2634)) or ((kb|g.24957.CDS.1492 or kb|g.24957.CDS.4037))

4. Dipeptide transport via ABC system (ala-thr) (rxn05545_c0), EC 3.A.1.5.-
   H2O [cytosol_0] + ATP [cytosol_0] + ala-L-Thr-L [extracellular_0] => ADP [cytosol_0] + Phosphate [cytosol_0] + H+ [cytosol_0] + ala-L-Thr-L [cytosol_0]
   Genes: ((kb|g.24957.CDS.1556 or kb|g.24957.CDS.2634 or kb|g.24957.CDS.3876)) or ((kb|g.24957.CDS.4037 or kb|g.24957.CDS.1492))

5. Dipeptide transport via ABC system (ala-glu) (rxn05541_c0), EC 3.A.1.5.-
   H2O [cytosol_0] + ATP [cytosol_0] + ala-L-glu-L [extracellular_0] => ADP [cytosol_0] + Phosphate [cytosol_0] + H+ [cytosol_0] + ala-L-glu-L [cytosol_0]
   Genes: ((kb|g.24957.CDS.1556 or kb|g.24957.CDS.2634 or kb|g.24957.CDS.3876)) or ((kb|g.24957.CDS.4037 or kb|g.24957.CDS.1492))

6. Cadmium translocating P type ATPase (rxn05516_c0), EC 3.6.3.3, 3.6.3.46, 3.A.3.-.-
   H2O [cytosol_0] + ATP [cytosol_0] + Cd2+ [cytosol_0] => ADP [cytosol_0] + Phosphate [cytosol_0] + H+ [cytosol_0] + Cd2+ [extracellular_0]
   Genes: kb|g.24957.CDS.3113 or kb|g.24957.CDS.2854

7. H2Ot5 (rxn05319_c0)
   H2O [cytosol_0] => H2O [extracellular_0]
   Genes: unknown gene

8. Naglutamate symport (rxn05298_c0)
   L-Glutamate [extracellular_0] + Na+ [extracellular_0] <=> L-Glutamate [cytosol_0] + Na+ [cytosol_0]
   Genes: kb|g.24957.CDS.2038 or kb|g.24957.CDS.1920

9. GLUt2 (rxn05297_c0)
   L-Glutamate [extracellular_0] + H+ [extracellular_0] <=> L-Glutamate [cytosol_0] + H+ [cytosol_0]
   Genes: kb|g.24957.CDS.2038

10. calcium transport in/out via proton antiporter (rxn05514_c0), EC 2.A.19.-.-
   Ca2+ [cytosol_0] + H+ [extracellular_0] <=> Ca2+ [extracellular_0] + H+ [cytosol_0]
   Genes: kb|g.24957.CDS.327

11. NAD(P) transhydrogenase (rxn10125_c0), EC 1.6.1.1
   NADH [cytosol_0] + NADP [cytosol_0] + 2 H+ [extracellular_0] <=> NAD [cytosol_0] + NADPH [cytosol_0] + 2 H+ [cytosol_0]
   Genes: (kb|g.24957.CDS.5122 or kb|g.24957.CDS.5003) and (kb|g.24957.CDS.5116)

12. nonpolar amino acid transporting ATPase (rxn05161_c0), EC 3.6.3.22
   H2O [cytosol_0] + ATP [cytosol_0] + L-Leucine [extracellular_0] => ADP [cytosol_0] + Phosphate [cytosol_0] + H+ [cytosol_0] + L-Leucine [cytosol_0]
   Genes: ((kb|g.24957.CDS.4862 or kb|g.24957.CDS.485)) or ((kb|g.24957.CDS.1986 or kb|g.24957.CDS.2330)) or ((kb|g.24957.CDS.2513 or kb|g.24957.CDS.3124)) or ((kb|g.24957.CDS.3463 or kb|g.24957.CDS.2262)) or ((kb|g.24957.CDS.5435 or kb|g.24957.CDS.2182))

13. oligopeptide transporting ATPase (rxn05539_c0), EC 3.6.3.23, 3.A.1.5.-
   H2O [cytosol_0] + ATP [cytosol_0] + Cys-Gly [extracellular_0] => ADP [cytosol_0] + Phosphate [cytosol_0] + H+ [cytosol_0] + Cys-Gly [cytosol_0]
   Genes: ((kb|g.24957.CDS.1556 or kb|g.24957.CDS.2634 or kb|g.24957.CDS.3876)) or ((kb|g.24957.CDS.4037 or kb|g.24957.CDS.1492))

14. Ammonia transport via diffusion (rxn05466_c0)
   NH3 [extracellular_0] <=> NH3 [cytosol_0]
   Genes: kb|g.24957.CDS.178 or kb|g.24957.CDS.3794 or kb|g.24957.CDS.2925

15. hexanesulfonate transport via ABC system (rxn05585_c0)
   H2O [cytosol_0] + ATP [cytosol_0] + hexanesulfonate [extracellular_0] => ADP [cytosol_0] + Phosphate [cytosol_0] + H+ [cytosol_0] + hexanesulfonate [cytosol_0]
   Genes: (kb|g.24957.CDS.5468) and (kb|g.24957.CDS.3114) and (kb|g.24957.CDS.3404)

16. iron (II) transport via ABC system (rxn05555_c0)
   H2O [cytosol_0] + ATP [cytosol_0] + Fe2+ [extracellular_0] => ADP [cytosol_0] + Phosphate [cytosol_0] + H+ [cytosol_0] + Fe2+ [cytosol_0]
   Genes: kb|g.24957.CDS.2452

17. oligopeptide transporting ATPase (rxn05535_c0), EC 3.6.3.23, 3.A.1.5.-
   H2O [cytosol_0] + ATP [cytosol_0] + Gly-Met [extracellular_0] => ADP [cytosol_0] + Phosphate [cytosol_0] + H+ [cytosol_0] + Gly-Met [cytosol_0]
   Genes: ((kb|g.24957.CDS.3876 or kb|g.24957.CDS.1556 or kb|g.24957.CDS.2634)) or ((kb|g.24957.CDS.1492 or kb|g.24957.CDS.4037))

18. phosphate transporting ATPase (rxn05145_c0), EC 3.6.3.27, 3.A.1.7.-, 7.3.2.1
   H2O [cytosol_0] + ATP [cytosol_0] + Phosphate [extracellular_0] <=> ADP [cytosol_0] + 2 Phosphate [cytosol_0] + H+ [cytosol_0]
   Genes: (kb|g.24957.CDS.2270 or kb|g.24957.CDS.2347 or kb|g.24957.CDS.2096 or kb|g.24957.CDS.5636) and (kb|g.24957.CDS.5389 or kb|g.24957.CDS.2805 or kb|g.24957.CDS.2838 or kb|g.24957.CDS.2243) and (kb|g.24957.CDS.2441 or kb|g.24957.CDS.2468 or kb|g.24957.CDS.5648) and (kb|g.24957.CDS.2523 or kb|g.24957.CDS.5724 or kb|g.24957.CDS.2660)

19. cytochrome oxidase bo3 (ubiquinol-8: 2.5 protons) (rxn10113_c0)
   0.5 O2 [cytosol_0] + 2.5 H+ [cytosol_0] + Ubiquinol-8 [cytosol_0] => H2O [cytosol_0] + 2.5 H+ [extracellular_0] + Ubiquinone-8 [cytosol_0]
   Genes: ((kb|g.24957.CDS.106) and (kb|g.24957.CDS.858)) or ((kb|g.24957.CDS.3011))

20. zinc transport via ABC system (rxn05150_c0), EC 3.A.1.15.-, 7.2.2.s
   H2O [cytosol_0] + ATP [cytosol_0] + Zn2+ [extracellular_0] => ADP [cytosol_0] + Phosphate [cytosol_0] + Zn2+ [cytosol_0] + H+ [cytosol_0]
   Genes: (kb|g.24957.CDS.5264) and (kb|g.24957.CDS.5324) and (kb|g.24957.CDS.1562)

21. oligopeptide transporting ATPase (rxn05533_c0), EC 3.6.3.23, 3.A.1.5.-
   H2O [cytosol_0] + ATP [cytosol_0] + ala-L-asp-L [extracellular_0] => ADP [cytosol_0] + Phosphate [cytosol_0] + H+ [cytosol_0] + ala-L-asp-L [cytosol_0]
   Genes: ((kb|g.24957.CDS.1556 or kb|g.24957.CDS.2634 or kb|g.24957.CDS.3876)) or ((kb|g.24957.CDS.4037 or kb|g.24957.CDS.1492))

22. NADH dehydrogenase (demethylmenaquinone-8 & 2.8 protons) (rxn10124_c0), EC 1.6.5.3
   NADH [cytosol_0] + 3.8 H+ [cytosol_0] + 2-Demethylmenaquinone 8 [cytosol_0] <=> NAD [cytosol_0] + 2.8 H+ [extracellular_0] + 2-Demethylmenaquinol 8 [cytosol_0]
   Genes: (kb|g.24957.CDS.3183) and (kb|g.24957.CDS.3599 or kb|g.24957.CDS.2987) and (kb|g.24957.CDS.4376 or kb|g.24957.CDS.1433 or kb|g.24957.CDS.1715)

23. ethanesulfonate transport via ABC system (rxn05552_c0)
   H2O [cytosol_0] + ATP [cytosol_0] + ethanesulfonate [extracellular_0] => ADP [cytosol_0] + Phosphate [cytosol_0] + H+ [cytosol_0] + ethanesulfonate [cytosol_0]
   Genes: (kb|g.24957.CDS.5468) and (kb|g.24957.CDS.3114) and (kb|g.24957.CDS.3404)

24. ATP phosphohydrolase taurine importing (rxn05172_c0), EC 3.6.3.36, 3.A.1.17.-
   H2O [cytosol_0] + ATP [cytosol_0] + Taurine [extracellular_0] => ADP [cytosol_0] + Phosphate [cytosol_0] + H+ [cytosol_0] + Taurine [cytosol_0]
   Genes: (kb|g.24957.CDS.3114) and (kb|g.24957.CDS.5468) and (kb|g.24957.CDS.3404)

25. Gly-Phe ABC transporters (rxn12850_c0), EC 3.A.1.5.-
   H2O [cytosol_0] + ATP [cytosol_0] + Gly-Phe [extracellular_0] => ADP [cytosol_0] + Phosphate [cytosol_0] + H+ [cytosol_0] + Gly-Phe [cytosol_0]
   Genes: ((kb|g.24957.CDS.3876 or kb|g.24957.CDS.2634 or kb|g.24957.CDS.1556)) or ((kb|g.24957.CDS.1492 or kb|g.24957.CDS.4037))

26. spermidine transport via ABC system (rxn05175_c0), EC 3.6.3.31
   H2O [cytosol_0] + ATP [cytosol_0] + Spermidine [extracellular_0] => ADP [cytosol_0] + Phosphate [cytosol_0] + H+ [cytosol_0] + Spermidine [cytosol_0]
   Genes: kb|g.24957.CDS.759

27. Gly-Cys ABC transporters (rxn12848_c0), EC 3.A.1.5.-
   H2O [cytosol_0] + ATP [cytosol_0] + Gly-Cys [extracellular_0] => ADP [cytosol_0] + Phosphate [cytosol_0] + H+ [cytosol_0] + Gly-Cys [cytosol_0]
   Genes: ((kb|g.24957.CDS.2634 or kb|g.24957.CDS.1556 or kb|g.24957.CDS.3876)) or ((kb|g.24957.CDS.4037 or kb|g.24957.CDS.1492))

28. putrescine transport via ABC system (rxn05163_c0), EC 3.6.3.31
   H2O [cytosol_0] + ATP [cytosol_0] + Putrescine [extracellular_0] => ADP [cytosol_0] + Phosphate [cytosol_0] + H+ [cytosol_0] + Putrescine [cytosol_0]
   Genes: kb|g.24957.CDS.759

29. NADH dehydrogenase (ubiquinone-8 & 3.5 protons) (rxn10122_c0), EC 1.6.5.3
   NADH [cytosol_0] + 4.5 H+ [cytosol_0] + Ubiquinone-8 [cytosol_0] <=> NAD [cytosol_0] + 3.5 H+ [extracellular_0] + Ubiquinol-8 [cytosol_0]
   Genes: (kb|g.24957.CDS.3183) and (kb|g.24957.CDS.4376 or kb|g.24957.CDS.1433 or kb|g.24957.CDS.1715) and (kb|g.24957.CDS.3599 or kb|g.24957.CDS.2987)

30. oligopeptide transporting ATPase (rxn05547_c0), EC 3.6.3.23, 3.A.1.5.-
   H2O [cytosol_0] + ATP [cytosol_0] + Gly-Gln [extracellular_0] => ADP [cytosol_0] + Phosphate [cytosol_0] + H+ [cytosol_0] + Gly-Gln [cytosol_0]
   Genes: ((kb|g.24957.CDS.3876 or kb|g.24957.CDS.2634 or kb|g.24957.CDS.1556)) or ((kb|g.24957.CDS.4037 or kb|g.24957.CDS.1492))

31. K importing ATPase (rxn10168_c0), EC 3.6.3.10, 3.6.3.12, 7.2.2.d
   H2O [cytosol_0] + ATP [cytosol_0] + K+ [extracellular_0] => ADP [cytosol_0] + Phosphate [cytosol_0] + H+ [cytosol_0] + K+ [cytosol_0]
   Genes: ((kb|g.24957.CDS.3301)) or ((kb|g.24957.CDS.3292)) or ((kb|g.24957.CDS.3791))

32. L-lactate reversible transport via proton symport (rxn05602_c0)
   H+ [extracellular_0] + L-Lactate [extracellular_0] <=> H+ [cytosol_0] + L-Lactate [cytosol_0]
   Genes: kb|g.24957.CDS.349

33. Arsenate transporter (rxn05506_c0)
   Arsenate [cytosol_0] => Arsenate [extracellular_0]
   Genes: kb|g.24957.CDS.4271

34. Isethionate transport via ABC system (rxn05594_c0)
   H2O [cytosol_0] + ATP [cytosol_0] + Isethionate [extracellular_0] => ADP [cytosol_0] + Phosphate [cytosol_0] + H+ [cytosol_0] + Isethionate [cytosol_0]
   Genes: (kb|g.24957.CDS.3404) and (kb|g.24957.CDS.5468) and (kb|g.24957.CDS.3114)

35. butanesulfonate transport via ABC system (rxn05512_c0)
   H2O [cytosol_0] + ATP [cytosol_0] + butanesulfonate [extracellular_0] => ADP [cytosol_0] + Phosphate [cytosol_0] + H+ [cytosol_0] + butanesulfonate [cytosol_0]
   Genes: (kb|g.24957.CDS.3404) and (kb|g.24957.CDS.3114) and (kb|g.24957.CDS.5468)

36. Glycine betaine transport via ABC system (rxn05181_c0), EC 3.A.1.12.-
   H2O [cytosol_0] + ATP [cytosol_0] + BET [extracellular_0] => ADP [cytosol_0] + Phosphate [cytosol_0] + H+ [cytosol_0] + BET [cytosol_0]
   Genes: kb|g.24957.CDS.5641

37. Gly-Try ABC transporters (rxn12851_c0), EC 3.A.1.5.-
   H2O [cytosol_0] + ATP [cytosol_0] + Gly-Tyr [extracellular_0] => ADP [cytosol_0] + Phosphate [cytosol_0] + H+ [cytosol_0] + Gly-Tyr [cytosol_0]
   Genes: ((kb|g.24957.CDS.2634 or kb|g.24957.CDS.1556 or kb|g.24957.CDS.3876)) or ((kb|g.24957.CDS.1492 or kb|g.24957.CDS.4037))

38. sulfate transporting ATPase (rxn05153_c0), EC 3.6.3.25
   H2O [cytosol_0] + ATP [cytosol_0] + Sulfate [extracellular_0] => ADP [cytosol_0] + Phosphate [cytosol_0] + Sulfate [cytosol_0] + H+ [cytosol_0]
   Genes: (kb|g.24957.CDS.4595 or kb|g.24957.CDS.3056 or kb|g.24957.CDS.5282) and (kb|g.24957.CDS.3392) and (kb|g.24957.CDS.3022) and (kb|g.24957.CDS.4343 or kb|g.24957.CDS.3517)

39. sulfate transport in via proton symport (rxn05651_c0), EC 2.A.53.-.-
   Sulfate [extracellular_0] + H+ [extracellular_0] <=> Sulfate [cytosol_0] + H+ [cytosol_0]
   Genes: kb|g.24957.CDS.457

40. ATP phosphohydrolase ferric ion transporting (rxn05195_c0), EC 3.6.3.30, 7.2.2.e
   H2O [cytosol_0] + ATP [cytosol_0] + fe3 [extracellular_0] => ADP [cytosol_0] + Phosphate [cytosol_0] + H+ [cytosol_0] + fe3 [cytosol_0]
   Genes: unknown gene

41. Proton sodium antiport (rxn05209_c0)
   H+ [cytosol_0] + Na+ [extracellular_0] <=> H+ [extracellular_0] + Na+ [cytosol_0]
   Genes: ((kb|g.24957.CDS.362 or kb|g.24957.CDS.809 or kb|g.24957.CDS.4297)) or ((kb|g.24957.CDS.4297 or kb|g.24957.CDS.809 or kb|g.24957.CDS.362))

42. nonpolar amino acid transporting ATPase (rxn05165_c0), EC 3.6.3.22
   H2O [cytosol_0] + ATP [cytosol_0] + L-Proline [extracellular_0] => ADP [cytosol_0] + Phosphate [cytosol_0] + H+ [cytosol_0] + L-Proline [cytosol_0]
   Genes: kb|g.24957.CDS.5641

43. cobalt transport in/out via permease (no H+) (rxn10474_c0)
   Co2+ [cytosol_0] <=> Co2+ [extracellular_0]
   Genes: kb|g.24957.CDS.1907 or kb|g.24957.CDS.3486

44. Nitrate reductase (Ubiquinol-8) (rxn10120_c0), EC 1.7.99.4
   2 H+ [cytosol_0] + Nitrate [cytosol_0] + Ubiquinol-8 [cytosol_0] => H2O [cytosol_0] + 2 H+ [extracellular_0] + Nitrite [cytosol_0] + Ubiquinone-8 [cytosol_0]
   Genes: kb|g.24957.CDS.3844

45. Nitrate reductase (Menaquinol-8) (rxn10121_c0)
   2 H+ [cytosol_0] + Nitrate [cytosol_0] + Menaquinol 8 [cytosol_0] <=> H2O [cytosol_0] + 2 H+ [extracellular_0] + Nitrite [cytosol_0] + Menaquinone 8 [cytosol_0]
   Genes: kb|g.24957.CDS.3844

46. NADH dehydrogenase (menaquinone-8 & 2 protons) (rxn10123_c0), EC 1.6.5.3
   NADH [cytosol_0] + 3 H+ [cytosol_0] + Menaquinone 8 [cytosol_0] => NAD [cytosol_0] + 2 H+ [extracellular_0] + Menaquinol 8 [cytosol_0]
   Genes: (kb|g.24957.CDS.2987 or kb|g.24957.CDS.3599) and (kb|g.24957.CDS.1433 or kb|g.24957.CDS.4376 or kb|g.24957.CDS.1715) and (kb|g.24957.CDS.3183)

47. cytochrome oxidase bd (menaquinol-8: 2 protons) (rxn10806_c0)
   0.5 O2 [cytosol_0] + 2 H+ [cytosol_0] + Menaquinol 8 [cytosol_0] => H2O [cytosol_0] + 2 H+ [extracellular_0] + Menaquinone 8 [cytosol_0]
   Genes: ((kb|g.24957.CDS.858)) or ((kb|g.24957.CDS.106)) or ((kb|g.24957.CDS.3011))

48. chlorideion transport out via diffusion (rxn10473_c0)
   Cl- [cytosol_0] <=> Cl- [extracellular_0]
   Genes: kb|g.24957.CDS.3355 or kb|g.24957.CDS.2920

49. Mercury (Hg+2) ABC transporter (rxn10343_c0)
   H2O [cytosol_0] + ATP [cytosol_0] + Hg2+ [cytosol_0] => ADP [cytosol_0] + Phosphate [cytosol_0] + H+ [cytosol_0] + Hg2+ [extracellular_0]
   Genes: kb|g.24957.CDS.2854 or kb|g.24957.CDS.3113

50. oligopeptide transporting ATPase (rxn05544_c0), EC 3.6.3.23, 3.A.1.5.-
   H2O [cytosol_0] + ATP [cytosol_0] + Ala-Leu [extracellular_0] => ADP [cytosol_0] + Phosphate [cytosol_0] + H+ [cytosol_0] + Ala-Leu [cytosol_0]
   Genes: ((kb|g.24957.CDS.3876 or kb|g.24957.CDS.1556 or kb|g.24957.CDS.2634)) or ((kb|g.24957.CDS.4037 or kb|g.24957.CDS.1492))

51. cysteate transport via ABC system (rxn05599_c0)
   H2O [cytosol_0] + ATP [cytosol_0] + L-Cysteate [extracellular_0] => ADP [cytosol_0] + Phosphate [cytosol_0] + H+ [cytosol_0] + L-Cysteate [cytosol_0]
   Genes: (kb|g.24957.CDS.3404) and (kb|g.24957.CDS.5468) and (kb|g.24957.CDS.3114)

52. oligopeptide transporting ATPase (rxn05537_c0), EC 3.6.3.23
   H2O [cytosol_0] + ATP [cytosol_0] + gly-asp-L [extracellular_0] => ADP [cytosol_0] + Phosphate [cytosol_0] + H+ [cytosol_0] + gly-asp-L [cytosol_0]
   Genes: ((kb|g.24957.CDS.1556 or kb|g.24957.CDS.2634 or kb|g.24957.CDS.3876)) or ((kb|g.24957.CDS.4037 or kb|g.24957.CDS.1492))

53. Fe(III)dicitrate-ABC transport (rxn05189_c0), EC 3.6.3.34, 7.2.2.r
   H2O [cytosol_0] + ATP [cytosol_0] + Fe(III)dicitrate [extracellular_0] => ADP [cytosol_0] + Phosphate [cytosol_0] + H+ [cytosol_0] + Fe(III)dicitrate [cytosol_0]
   Genes: kb|g.24957.CDS.131

54. MOPS transport via ABC system (rxn05620_c0)
   H2O [cytosol_0] + ATP [cytosol_0] + MOPS [extracellular_0] => ADP [cytosol_0] + Phosphate [cytosol_0] + H+ [cytosol_0] + MOPS [cytosol_0]
   Genes: (kb|g.24957.CDS.5468) and (kb|g.24957.CDS.3114) and (kb|g.24957.CDS.3404)

55. sulfoacetate transport via ABC system (rxn05656_c0)
   H2O [cytosol_0] + ATP [cytosol_0] + Sulfoacetate [extracellular_0] => ADP [cytosol_0] + Phosphate [cytosol_0] + H+ [cytosol_0] + Sulfoacetate [cytosol_0]
   Genes: (kb|g.24957.CDS.3404) and (kb|g.24957.CDS.3114) and (kb|g.24957.CDS.5468)

56. Dipeptide transport via ABC system (gly-pro-L) (rxn05538_c0), EC 3.A.1.5.-
   H2O [cytosol_0] + ATP [cytosol_0] + gly-pro-L [extracellular_0] => ADP [cytosol_0] + Phosphate [cytosol_0] + H+ [cytosol_0] + gly-pro-L [cytosol_0]
   Genes: ((kb|g.24957.CDS.3876 or kb|g.24957.CDS.2634 or kb|g.24957.CDS.1556)) or ((kb|g.24957.CDS.4037 or kb|g.24957.CDS.1492))

57. cytochrome-c oxidase (H+/e- = 2) (rxn10043_c0), EC 1.9.3.1
   0.5 O2 [cytosol_0] + 6 H+ [cytosol_0] + 2 Cytochrome c2+ [cytosol_0] <=> H2O [cytosol_0] + 4 H+ [extracellular_0] + 2 Cytochrome c3+ [cytosol_0]
   Genes: (kb|g.24957.CDS.273) and (kb|g.24957.CDS.2) and (kb|g.24957.CDS.418)

58. thiosulfate transport via ABC system (rxn05176_c0), EC 3.6.3.25, 7.3.2.d
   H2O [cytosol_0] + ATP [cytosol_0] + H2S2O3 [extracellular_0] => ADP [cytosol_0] + Phosphate [cytosol_0] + H+ [cytosol_0] + H2S2O3 [cytosol_0]
   Genes: ((kb|g.24957.CDS.5282 or kb|g.24957.CDS.4595 or kb|g.24957.CDS.3056)) or ((kb|g.24957.CDS.4343 or kb|g.24957.CDS.3517))

59. Gly-Leu ABC transporters (rxn12849_c0), EC 3.A.1.5.-
   H2O [cytosol_0] + ATP [cytosol_0] + Gly-Leu [extracellular_0] => ADP [cytosol_0] + Phosphate [cytosol_0] + H+ [cytosol_0] + Gly-Leu [cytosol_0]
   Genes: ((kb|g.24957.CDS.2634 or kb|g.24957.CDS.1556 or kb|g.24957.CDS.3876)) or ((kb|g.24957.CDS.4037 or kb|g.24957.CDS.1492))

60. nonpolar amino acid transporting ATPase (rxn05179_c0), EC 3.6.3.22
   H2O [cytosol_0] + ATP [cytosol_0] + L-Isoleucine [extracellular_0] => ADP [cytosol_0] + Phosphate [cytosol_0] + H+ [cytosol_0] + L-Isoleucine [cytosol_0]
   Genes: ((kb|g.24957.CDS.485 or kb|g.24957.CDS.4862)) or ((kb|g.24957.CDS.1986 or kb|g.24957.CDS.2330)) or ((kb|g.24957.CDS.2513 or kb|g.24957.CDS.3124)) or ((kb|g.24957.CDS.3463 or kb|g.24957.CDS.2262)) or ((kb|g.24957.CDS.5435 or kb|g.24957.CDS.2182))

61. Biotin ABC transporter (rxn05223_c0)
   H2O [cytosol_0] + ATP [cytosol_0] + BIOT [extracellular_0] => ADP [cytosol_0] + Phosphate [cytosol_0] + H+ [cytosol_0] + BIOT [cytosol_0]
   Genes: kb|g.24957.CDS.5267

62. potassium transport out via proton antiport (rxn05596_c0), EC 2.A.37.-.-
   H+ [extracellular_0] + K+ [cytosol_0] <=> H+ [cytosol_0] + K+ [extracellular_0]
   Genes: kb|g.24957.CDS.60

63. ABC type manganese permease complex (rxn05149_c0), EC 3.6.3.35, 3.A.1.15.-, 7.2.2.c
   H2O [cytosol_0] + ATP [cytosol_0] + Mn2+ [extracellular_0] => ADP [cytosol_0] + Phosphate [cytosol_0] + Mn2+ [cytosol_0] + H+ [cytosol_0]
   Genes: kb|g.24957.CDS.2411

64. O2 transport via diffusion (rxn05468_c0)
   O2 [extracellular_0] <=> O2 [cytosol_0]
   Genes: unknown gene

65. Dipeptide transport via ABC system (gly-glu) (rxn05534_c0)
   H2O [cytosol_0] + ATP [cytosol_0] + gly-glu-L [extracellular_0] => ADP [cytosol_0] + Phosphate [cytosol_0] + H+ [cytosol_0] + gly-glu-L [cytosol_0]
   Genes: ((kb|g.24957.CDS.1556 or kb|g.24957.CDS.2634 or kb|g.24957.CDS.3876)) or ((kb|g.24957.CDS.1492 or kb|g.24957.CDS.4037))

66. methanesulfonate transport via ABC system (rxn05621_c0)
   H2O [cytosol_0] + ATP [cytosol_0] + methanesulfonate [extracellular_0] => ADP [cytosol_0] + Phosphate [cytosol_0] + H+ [cytosol_0] + methanesulfonate [cytosol_0]
   Genes: (kb|g.24957.CDS.3114) and (kb|g.24957.CDS.5468) and (kb|g.24957.CDS.3404)

67. oligopeptide transporting ATPase (rxn05540_c0), EC 3.6.3.23, 3.A.1.5.-
   H2O [cytosol_0] + ATP [cytosol_0] + Ala-Gln [extracellular_0] => ADP [cytosol_0] + Phosphate [cytosol_0] + H+ [cytosol_0] + Ala-Gln [cytosol_0]
   Genes: ((kb|g.24957.CDS.1556 or kb|g.24957.CDS.2634 or kb|g.24957.CDS.3876)) or ((kb|g.24957.CDS.4037 or kb|g.24957.CDS.1492))

68. ATP phosphohydrolase polar amino acid importing (rxn05155_c0), EC 3.6.3.21, 7.4.2.1
   H2O [cytosol_0] + ATP [cytosol_0] + L-Glutamine [extracellular_0] => ADP [cytosol_0] + Phosphate [cytosol_0] + L-Glutamine [cytosol_0] + H+ [cytosol_0]
   Genes: kb|g.24957.CDS.2388

69. Dipeptide transport via ABC system (met-ala) (rxn05536_c0), EC 3.A.1.5.-
   H2O [cytosol_0] + ATP [cytosol_0] + met-L-ala-L [extracellular_0] => ADP [cytosol_0] + Phosphate [cytosol_0] + H+ [cytosol_0] + met-L-ala-L [cytosol_0]
   Genes: ((kb|g.24957.CDS.1556 or kb|g.24957.CDS.2634 or kb|g.24957.CDS.3876)) or ((kb|g.24957.CDS.4037 or kb|g.24957.CDS.1492))

70. nonpolar amino acid transporting ATPase (rxn05168_c0), EC 3.6.3.22
   H2O [cytosol_0] + ATP [cytosol_0] + L-Valine [extracellular_0] => ADP [cytosol_0] + Phosphate [cytosol_0] + H+ [cytosol_0] + L-Valine [cytosol_0]
   Genes: ((kb|g.24957.CDS.485 or kb|g.24957.CDS.4862)) or ((kb|g.24957.CDS.2330 or kb|g.24957.CDS.1986)) or ((kb|g.24957.CDS.2513 or kb|g.24957.CDS.3124)) or ((kb|g.24957.CDS.2262 or kb|g.24957.CDS.3463)) or ((kb|g.24957.CDS.2182 or kb|g.24957.CDS.5435))

71. Dipeptide transport via ABC system (gly-asn) (rxn05546_c0), EC 3.A.1.5.-
   H2O [cytosol_0] + ATP [cytosol_0] + gly-asn-L [extracellular_0] => ADP [cytosol_0] + Phosphate [cytosol_0] + H+ [cytosol_0] + gly-asn-L [cytosol_0]
   Genes: ((kb|g.24957.CDS.3876 or kb|g.24957.CDS.2634 or kb|g.24957.CDS.1556)) or ((kb|g.24957.CDS.4037 or kb|g.24957.CDS.1492))

72. Potassium uptake (rxn05206_c0), EC 1.A.1.-.-
   K+ [extracellular_0] <=> K+ [cytosol_0]
   Genes: kb|g.24957.CDS.5732 or kb|g.24957.CDS.3711 or kb|g.24957.CDS.1975

73. oligopeptide transporting ATPase (rxn05543_c0), EC 3.6.3.23, 3.A.1.5.-
   H2O [cytosol_0] + ATP [cytosol_0] + Ala-His [extracellular_0] => ADP [cytosol_0] + Phosphate [cytosol_0] + H+ [cytosol_0] + Ala-His [cytosol_0]
   Genes: ((kb|g.24957.CDS.2634 or kb|g.24957.CDS.1556 or kb|g.24957.CDS.3876)) or ((kb|g.24957.CDS.1492 or kb|g.24957.CDS.4037))

74. CO2 transporter via diffusion (rxn05467_c0)
   CO2 [extracellular_0] <=> CO2 [cytosol_0]
   Genes: unknown gene

75. Trimetaphosphate transport in via proton symport (rxn05722_c0)
   H+ [extracellular_0] + Thiamine phosphate [extracellular_0] => H+ [cytosol_0] + Thiamine phosphate [cytosol_0]
   Genes: unknown gene

76. M-diaminopimelic acid ABC transport (rxn10145_c0), EC 7.4.2.-
   H2O [cytosol_0] + ATP [cytosol_0] + meso-2,6-Diaminopimelate [extracellular_0] => ADP [cytosol_0] + H+ [cytosol_0] + Phosphate [cytosol_0] + meso-2,6-Diaminopimelate [cytosol_0]
   Genes: unknown gene

77. 4-Hydroxybenzoate transport via proton symport (rxn12549_c0)
   4-Hydroxybenzoate [extracellular_0] + H+ [extracellular_0] => H+ [cytosol_0] + 4-Hydroxybenzoate [cytosol_0]
   Genes: unknown gene

78. Tetradecanoate transport via proton symport (rxn10163_c0)
   H+ [extracellular_0] + Myristic acid [extracellular_0] => H+ [cytosol_0] + Myristic acid [cytosol_0]
   Genes: unknown gene

79. Octadecanoate transport via proton symport (rxn10161_c0)
   ocdca [extracellular_0] + H+ [extracellular_0] => ocdca [cytosol_0] + H+ [cytosol_0]
   Genes: unknown gene

80. folate transport via proton simport (rxn05255_c0)
   Folate [extracellular_0] + H+ [extracellular_0] => Folate [cytosol_0] + H+ [cytosol_0]
   Genes: unknown gene

81. Copper transport via ABC system (rxn10481_c0)
   H2O [cytosol_0] + ATP [cytosol_0] + Cu2+ [extracellular_0] => ADP [cytosol_0] + Phosphate [cytosol_0] + Cu2+ [cytosol_0] + H+ [cytosol_0]
   Genes: kb|g.24957.CDS.1112 or kb|g.24957.CDS.2854 or kb|g.24957.CDS.3113

82. Copper transporting ATPase (rxn05528_c0), EC 3.6.3.-, 3.6.3.4, 3.A.3.-.-
   H2O [cytosol_0] + ATP [cytosol_0] + Cu2+ [cytosol_0] => ADP [cytosol_0] + Phosphate [cytosol_0] + Cu2+ [extracellular_0] + H+ [cytosol_0]
   Genes: kb|g.24957.CDS.2854 or kb|g.24957.CDS.1112 or kb|g.24957.CDS.3113

83. Mg2 importing ATPase (rxn10571_c0), EC 3.6.3.2, 7.2.2.m
   H2O [cytosol_0] + ATP [cytosol_0] + Mg [extracellular_0] => ADP [cytosol_0] + Phosphate [cytosol_0] + H+ [cytosol_0] + Mg [cytosol_0]
   Genes: unknown gene

84. magnesium transport in/out via permease (no H+) (rxn05616_c0), EC 1.A.35.-.-
   Mg [cytosol_0] <=> Mg [extracellular_0]
   Genes: kb|g.24957.CDS.3486 or kb|g.24957.CDS.1907

Genes: kb|g.24957.CDS.858, kb|g.24957.CDS.3113, kb|g.24957.CDS.2854, kb|g.24957.CDS.3876, kb|g.24957.CDS.1556, kb|g.24957.CDS.2634, kb|g.24957.CDS.1492, kb|g.24957.CDS.4037, kb|g.24957.CDS.2038, kb|g.24957.CDS.1920, kb|g.24957.CDS.327, kb|g.24957.CDS.1112, kb|g.24957.CDS.5122, kb|g.24957.CDS.5003, kb|g.24957.CDS.5116, kb|g.24957.CDS.4862, kb|g.24957.CDS.485, kb|g.24957.CDS.1986, kb|g.24957.CDS.2330, kb|g.24957.CDS.2513, kb|g.24957.CDS.3124, kb|g.24957.CDS.3463, kb|g.24957.CDS.2262, kb|g.24957.CDS.5435, kb|g.24957.CDS.2182, kb|g.24957.CDS.178, kb|g.24957.CDS.3794, kb|g.24957.CDS.2925, kb|g.24957.CDS.5468, kb|g.24957.CDS.3114, kb|g.24957.CDS.3404, kb|g.24957.CDS.2452, kb|g.24957.CDS.2270, kb|g.24957.CDS.2347, kb|g.24957.CDS.2096, kb|g.24957.CDS.5636, kb|g.24957.CDS.5389, kb|g.24957.CDS.2805, kb|g.24957.CDS.2838, kb|g.24957.CDS.2243, kb|g.24957.CDS.2441, kb|g.24957.CDS.2468, kb|g.24957.CDS.5648, kb|g.24957.CDS.2523, kb|g.24957.CDS.5724, kb|g.24957.CDS.2660, kb|g.24957.CDS.106, kb|g.24957.CDS.3011, kb|g.24957.CDS.5264, kb|g.24957.CDS.5324, kb|g.24957.CDS.1562, kb|g.24957.CDS.2987, kb|g.24957.CDS.3599, kb|g.24957.CDS.1433, kb|g.24957.CDS.4376, kb|g.24957.CDS.1715, kb|g.24957.CDS.3183, kb|g.24957.CDS.759, kb|g.24957.CDS.3301, kb|g.24957.CDS.3292, kb|g.24957.CDS.3791, kb|g.24957.CDS.349, kb|g.24957.CDS.4271, kb|g.24957.CDS.5641, kb|g.24957.CDS.4595, kb|g.24957.CDS.3056, kb|g.24957.CDS.5282, kb|g.24957.CDS.3392, kb|g.24957.CDS.3022, kb|g.24957.CDS.4343, kb|g.24957.CDS.3517, kb|g.24957.CDS.362, kb|g.24957.CDS.809, kb|g.24957.CDS.4297, kb|g.24957.CDS.3844, kb|g.24957.CDS.1907, kb|g.24957.CDS.3486, kb|g.24957.CDS.3355, kb|g.24957.CDS.2920, kb|g.24957.CDS.131, kb|g.24957.CDS.457, kb|g.24957.CDS.273, kb|g.24957.CDS.2, kb|g.24957.CDS.418, kb|g.24957.CDS.5267, kb|g.24957.CDS.60, kb|g.24957.CDS.2411, kb|g.24957.CDS.2388, kb|g.24957.CDS.5732, kb|g.24957.CDS.3711, kb|g.24957.CDS.1975